One subsystem of AGORA2 Acinetobacter baumannii OIFC047, a genome-scale metabolic model of Acinetobacter baumannii OIFC047, version 2.01: 36 reactions and 45 genes.

1. 3-hydroxyisobutyryl-CoA hydrolase, EC 3.1.2.4
   (S)-3-Hydroxyisobutyryl-CoA + H2O -> 3-hydroxy-2-methylpropanoate + CoA + H+  (cytosol)
   Genes: ACIN5047_RS12740 or ACIN5047_RS14015
   MetaNetX MNXR32754

2. 3 hydroxyisobutyrate dehydrogenase, EC 1.1.1.31
   3-hydroxy-2-methylpropanoate + NAD+ -> 2-methyl-3-oxopropanoate + H+ + NADH  (cytosol)
   Genes: ACIN5047_RS14035 or (ACIN5047_RS10415 or ACIN5047_RS08350 or ACIN5047_RS07060 or ACIN5047_RS14950 or ACIN5047_RS06610)
   MetaNetX MNXR2960

3. methylmalonate-semialdehyde dehydrogenase, EC 1.2.1.27
   2-methyl-3-oxopropanoate + CoA + NAD+ -> CO2 + NADH + Propanoyl-CoA  (cytosol)
   Genes: ACIN5047_RS14040 or ACIN5047_RS15435
   MetaNetX MNXR3609

4. acyl-CoA dehydrogenase (Isobutiryl-CoA), EC 1.3.8.1
   2 isobutyryl-CoA(4-) + O2 -> 2 2-Methylprop-2-enoyl-CoA + 2 H2O  (cytosol)
   Genes: ACIN5047_RS06595 or ACIN5047_RS10190 or ACIN5047_RS14945 or ACIN5047_RS07840 or ACIN5047_RS14025
   MetaNetX MNXR428

5. 2-Methylpropanoyl-coa[c]:(acceptor) 2,3-oxidoreductase, EC 1.3.8.1, 1.3.8.7, 1.3.99.12
   FAD + isobutyryl-CoA(4-) <-> 2-Methylprop-2-enoyl-CoA + FADH2  (cytosol)
   Genes: ACIN5047_RS12490
   MetaNetX MNXR81485

6. dihydroxy-acid dehydratase (2,3-dihydroxy-3-methylbutanoate), EC 4.2.1.9
   (R)-2,3-Dihydroxy-3-methylbutanoate -> 3-methyl-2-oxobutanoate + H2O  (cytosol)
   Genes: 903933.3.3077.peg
   MetaNetX MNXR68691

7. 3-methyl-2-oxobutanoate synthase, EC 2.3.3.13, 4.1.3.12
   3-Carboxy-3-hydroxy-4-methylpentanoate + CoA + H+ <-> 3-methyl-2-oxobutanoate + Acetyl-CoA + H2O  (cytosol)
   Genes: 903933.3.1417.peg
   MetaNetX MNXR3135

8. Valine Transaminase, EC 2.6.1.42, 2.6.1.6
   2-Oxoglutarate + L-valine <-> 3-methyl-2-oxobutanoate + L-glutamate  (cytosol)
   Genes: 903933.3.512_18.peg
   KEGG R01214; MetaNetX MNXR96230

9. Isoleucine Transaminase, EC 2.6.1.42
   2-Oxoglutarate + L-isoleucine <-> 3-methyl-2-oxopentanoate + L-glutamate  (cytosol)
   Genes: 903933.3.512_18.peg
   Rhea 24804; KEGG R02199; MetaNetX MNXR96228

10. 2-oxoisovalerate dehydrogenase (acylating; 3-methyl-2-oxopentanoate), EC 1.2.1.25
   3-methyl-2-oxopentanoate + CoA + NAD+ -> 2-methylbutanoyl-CoA(4-) + CO2 + NADH  (cytosol)
   MetaNetX MNXR79602

11. (S)-2-methylbutanoyl-coa[c]:acceptor 2,3-oxidoreductase, EC 1.3.8.1, 1.3.8.7, 1.3.99.12
   2-methylbutanoyl-CoA(4-) + FAD <-> 2-methylcrotonoyl-CoA(4-) + FADH2  (cytosol)
   Genes: ACIN5047_RS12490
   MetaNetX MNXR81481

12. (S)-2-methylbutanoyl-CoA:oxygen 2,3-oxidoreductase, EC 1.3.8.1
   2 2-methylbutanoyl-CoA(4-) + O2 -> 2 2-methylcrotonoyl-CoA(4-) + 2 H2O  (cytosol)
   Genes: (ACIN5047_RS08850 or ACIN5047_RS13985 or ACIN5047_RS15940 or ACIN5047_RS15640 or ACIN5047_RS04785 or ACIN5047_RS13605) or (ACIN5047_RS14025 or ACIN5047_RS14945 or ACIN5047_RS07840 or ACIN5047_RS10190 or ACIN5047_RS06595)
   MetaNetX MNXR79601

13. Leucine Transaminase, EC 2.6.1.42, 2.6.1.6, 2.6.1.67
   2-Oxoglutarate + L-leucine <-> 4-methyl-2-oxopentanoate + L-glutamate  (cytosol)
   Genes: 903933.3.512_18.peg
   Rhea 18324; KEGG R01090; MetaNetX MNXR96229

14. 2-oxoisovalerate dehydrogenase (acylating; 4-methyl-2-oxopentaoate), EC 1.2.1.25
   4-methyl-2-oxopentanoate + CoA + NAD+ <-> CO2 + Isovaleryl-CoA + NADH  (cytosol)
   MetaNetX MNXR3955

15. 3-Methylbutanoyl-CoA:(acceptor) 2,3-oxidoreductase, EC 1.3.8.4
   FAD + Isovaleryl-CoA <-> 3-methylbut-2-enoyl-CoA(4-) + FADH2  (cytosol)
   Genes: ACIN5047_RS06520
   MetaNetX MNXR81484

16. Methylcrotonyl-CoA carboxylase, EC 6.4.1.4
   3-methylbut-2-enoyl-CoA(4-) + ATP + Bicarbonate <-> trans-3-methylglutaconyl-CoA(5-) + ADP + H+ + phosphate  (cytosol)
   Genes: ACIN5047_RS06535 or (unknown gene and ACIN5047_RS06525)
   MetaNetX MNXR3438

17. (S)-3-Hydroxy-3-methylglutaryl-CoA hydro-lyase, EC 4.2.1.18
   Hydroxymethylglutaryl-CoA <-> trans-3-methylglutaconyl-CoA(5-) + H2O  (cytosol)
   Genes: ACIN5047_RS06530
   MetaNetX MNXR3519

18. (2R,3S)-3-methylmalate:NAD+ oxidoreductase
   D-erythro-3-Methylmalate + NAD+ -> 2-Oxobutanoate + CO2 + NADH  (cytosol)
   Genes: 903933.3.1362.peg

19. (S)-2-Aceto-2-hydroxybutanoate pyruvate-lyase (carboxylating), EC 2.2.1.6
   2-Oxobutanoate + Hydroxy ethyl Thiamin diphosphate <-> (S)-2-Aceto-2-hydroxybutanoate + Thiamine diphosphate  (cytosol)
   Genes: 903933.3.1465_6.peg or 903933.3.1466_7.peg
   MetaNetX MNXR79679

20. (S)-2-Aceto-2-hydroxybutanoate isomerase, EC 1.1.1.86, 5.4.99.3
   (S)-2-Aceto-2-hydroxybutanoate <-> (R)-3-Hydroxy-3-methyl-2-oxopentanoate  (cytosol)
   Genes: ACIN5047_RS11535
   MetaNetX MNXR76597

21. (R)-2,3-Dihydroxy-3-methylpentanoate:NADP+ oxidoreductase, EC 1.1.1.86
   (R)-2,3-Dihydroxy-3-methylpentanoate + NADP+ <-> (R)-3-Hydroxy-3-methyl-2-oxopentanoate + H+ + NADPH  (cytosol)
   Genes: ACIN5047_RS11535
   MetaNetX MNXR83171

22. ketol-acid reductoisomerase (2-Acetolactate), EC 1.1.1.86
   (S)-2-Aceto-2-hydroxybutanoate + H+ + NADPH <-> (R)-2,3-Dihydroxy-3-methylpentanoate + NADP+  (cytosol)
   Genes: 903933.3.1467.peg

23. Dihydroxy-acid dehydratase (2,3-dihydroxy-3-methylpentanoate), EC 4.2.1.9
   (R)-2,3-Dihydroxy-3-methylpentanoate -> 3-methyl-2-oxopentanoate + H2O  (cytosol)
   Genes: 903933.3.3077.peg
   MetaNetX MNXR79704

24. pyruvatethiamin diphosphate acetaldehydetransferase, EC 2.2.1.6
   H+ + Pyruvate + Thiamine diphosphate -> CO2 + Hydroxy ethyl Thiamin diphosphate  (cytosol)
   Genes: ACIN5047_RS16475 or (ACIN5047_RS11530 and ACIN5047_RS11525) or ACIN5047_RS20000
   MetaNetX MNXR73600

25. 2-Acetolactate pyruvate-lyase (carboxylating), EC 2.2.1.6
   (S)-2-Acetolactate + Thiamine diphosphate <-> Hydroxy ethyl Thiamin diphosphate + Pyruvate  (cytosol)
   Genes: 903933.3.1465_6.peg or 903933.3.1466_7.peg
   MetaNetX MNXR70454

26. Lipoamide synthase, EC 1.2.4.1
   S-Acetyldihydrolipoamide + Thiamine diphosphate -> Hydroxy ethyl Thiamin diphosphate + lipoamide  (cytosol)
   Genes: ACIN5047_RS20000
   MetaNetX MNXR79609

27. 3-isopropylmalate dehydrogenase (EC 1.1.1.85)
   3-Carboxy-2-hydroxy-4-methylpentanoate + NAD+ <-> 3-Carboxy-4-methyl-2-oxopentanoate + H+ + NADH  (cytosol)
   Genes: 903933.3.1362.peg
   MetaNetX MNXR3132

28. 2-Oxo-4-methyl-3-carboxypentanoate decarboxylation, EC 1.1.1.85
   3-Carboxy-4-methyl-2-oxopentanoate + H+ -> 4-methyl-2-oxopentanoate + CO2  (cytosol)
   MetaNetX MNXR3962

29. 3-isopropylmalate dehydratase, EC 4.2.1.33
   3-Carboxy-2-hydroxy-4-methylpentanoate <-> 2-Isopropylmaleate + H2O  (cytosol)
   Genes: 903933.3.1359_15.peg or 903933.3.1360_16.peg
   MetaNetX MNXR3134

30. 2-isopropylmalate hydratase, EC 4.2.1.33
   2-Isopropylmaleate + H2O <-> 3-Carboxy-3-hydroxy-4-methylpentanoate  (cytosol)
   Genes: 903933.3.1359_15.peg or 903933.3.1360_16.peg
   MetaNetX MNXR3133

31. ketol-acid reductoisomerase (2,3-dihydroxy-3-methylbutanoate), EC 1.1.1.86
   (R)-2,3-Dihydroxy-3-methylbutanoate + NADP+ <-> (S)-2-Acetolactate + H+ + NADPH  (cytosol)
   Genes: 903933.3.1467.peg
   MetaNetX MNXR69294

32. (S)-2-Acetolactate isomerase, EC 5.4.99.3, 1.1.1.86
   (S)-2-Acetolactate <-> 2-Oxo-3-hydroxyisovalerate  (cytosol)
   Genes: 903933.3.1467.peg
   MetaNetX MNXR74397

33. ketol-acid reductoisomerase (2,3-dihydroxy-3-methylbutanoate), EC 1.1.1.86
   (R)-2,3-Dihydroxy-3-methylbutanoate + NADP+ <-> 2-Oxo-3-hydroxyisovalerate + H+ + NADPH  (cytosol)
   Genes: 903933.3.1467.peg
   MetaNetX MNXR74267

34. 2-Methylacetyl-CoA thiolase, EC 2.3.1.16
   2-methylacetoacetyl-CoA(4-) + CoA -> Acetyl-CoA + Propanoyl-CoA  (cytosol)
   Genes: ACIN5047_RS07065 or ACIN5047_RS10410 or ACIN5047_RS12070 or ACIN5047_RS07105 or ACIN5047_RS11690
   MetaNetX MNXR342

35. methylmalonate-semialdehyde dehydrogenase (malonic semialdehyde), EC 1.2.1.27
   CoA + 3-oxopropanoate + NAD+ -> Acetyl-CoA + CO2 + NADH  (cytosol)
   Genes: ACIN5047_RS15435 or ACIN5047_RS14040
   MetaNetX MNXR3607

36. 3-oxoacid CoA-transferase (Succinyl-CoA: acetoacetate), EC 2.8.3.5
   Acetoacetate + Succinyl-CoA -> Acetoacetyl-CoA + Succinate  (cytosol)

Genes: ACIN5047_RS11535, ACIN5047_RS12490, ACIN5047_RS12740, ACIN5047_RS14015, 903933.3.1417.peg, 903933.3.1465_6.peg, 903933.3.1466_7.peg, ACIN5047_RS16475, ACIN5047_RS11530, ACIN5047_RS11525, ACIN5047_RS20000, ACIN5047_RS08850, ACIN5047_RS13985, ACIN5047_RS15940, ACIN5047_RS15640, ACIN5047_RS04785, ACIN5047_RS13605, ACIN5047_RS14025, ACIN5047_RS14945, ACIN5047_RS07840, ACIN5047_RS10190, ACIN5047_RS06595, ACIN5047_RS06520, 903933.3.1467.peg, 903933.3.3077.peg, ACIN5047_RS14035, ACIN5047_RS10415, ACIN5047_RS08350, ACIN5047_RS07060, ACIN5047_RS14950, ACIN5047_RS06610, 903933.3.512_18.peg, 903933.3.1362.peg, 903933.3.1359_15.peg, 903933.3.1360_16.peg, ACIN5047_RS07065, ACIN5047_RS10410, ACIN5047_RS12070, ACIN5047_RS07105, ACIN5047_RS11690, ACIN5047_RS06535, ACIN5047_RS06525, ACIN5047_RS06530, ACIN5047_RS14040, ACIN5047_RS15435

Subsystem: Valine, leucine, and isoleucine metabolism